Lysine degradation - Methanothermobacter sp. CaT2
KEGG pathway metc00310
Organism: Methanothermobacter sp. CaT2 (Prokaryotes > Archaea > Methanobacteriota > Methanothermobacter)
Derived from the reference map by orthology, which does not show that the pathway is active here.
Class: Metabolism > Amino acid metabolism

## Reactions
- Acetoacetyl-CoA => Acetyl-CoA. 2 Acetyl-CoA <=> CoA + Acetoacetyl-CoA (R00238, EC 2.3.1.9). Catalysed by acetyl-CoA C-acetyltransferase: MTCT_0709.
- Enzyme N6-(dihydrolipoyl)lysine => Enzyme N6-(lipoyl)lysine. Enzyme N6-(dihydrolipoyl)lysine + NAD+ <=> Enzyme N6-(lipoyl)lysine + NADH + H+ (R07618, EC 1.8.1.4). Catalysed by dihydrolipoyl dehydrogenase: MTCT_1504.
